One subsystem of AAA044D11_SEED_model (celawson87/reverseEcology), a genome-scale metabolic model of an organism or community that the file does not name: 6 reactions and 4 genes.
The model file names no subsystems; reactions are grouped by the subsystem or pathway that their identifiers have in BiGG, VMH, KEGG or MetaCyc, so a group may be only a fragment of its pathway.

reaction | equation | compartment | EC | gene rule | PMID
O3-Acetyl-L-serine acetate-lyase (adding hydrogen sulfide) | H2S + O-Acetyl-L-serine => H+ + L-Cysteine + Acetate | cytosol_0 | 2.5.1.47 | AAA044D11_CDS_1026 | -
Acetyl-CoA:L-homoserine O-acetyltransferase | L-Homoserine + Acetyl-CoA => O-Acetyl-L-homoserine + CoA | cytosol_0 | 2.3.1.31 | AAA044D11_CDS_553 | -
O-Acetyl-L-homoserine acetate-lyase (adding methanethiol) | O-Acetyl-L-homoserine + H2S2O3 + trdrd => trdox + Homocysteine + Sulfite + Acetate | cytosol_0 | 2.5.1.49 | AAA044D11_CDS_552 | -
L-methionine:oxidized-thioredoxin S-oxidoreductase | trdox + L-Methionine + H2O <=> L-Methionine S-oxide + trdrd | cytosol_0 | 1.8.4.13 | AAA044D11_CDS_1046 | -
O-Acetyl-L-homoserine acetate-lyase (adding methanethiol) | O-Acetyl-L-homoserine + H2S => H+ + Homocysteine + Acetate | cytosol_0 | 4.2.99.10 | AAA044D11_CDS_552 | -
O-Succinyl-L-homoserine succinate-lyase (adding cysteine) | H2S + O-Succinyl-L-homoserine => H+ + Succinate + Homocysteine | cytosol_0 | 2.5.1.48 | AAA044D11_CDS_552 | -

Subsystem: Cysteine and methionine metabolism